AGORA2 Enterococcus faecalis HH22: Pentose phosphate pathway
Organism: Enterococcus faecalis HH22
20 reactions and 16 genes.

- ATP + 2-deoxy-D-ribose → 2-deoxy-D-ribose 5-phosphate(2-) + ADP + proton in the cytosol. Deoxyribokinase (EC 2.7.1.15), encoded by UKU_RS05450.
- 2-deoxy-D-ribose 5-phosphate(2-) ⇌ Acetaldehyde + Glyceraldehyde 3-phosphate in the cytosol. 2-Deoxy-D-ribose-5-phosphate acetaldehyde-lyase (EC 4.1.2.4), encoded by UKU_RS04715.
- alpha-D-Ribose 5-phosphate + D-xylulose 5-phosphate(2-) ⇌ Glyceraldehyde 3-phosphate + Sedoheptulose 7-phosphate in the cytosol. Transketolase (EC 2.2.1.1), encoded by 491075.3.413_42.peg.
- D-Erythrose 4-phosphate + D-xylulose 5-phosphate(2-) ⇌ D-Fructose 6-phosphate + Glyceraldehyde 3-phosphate in the cytosol. Transketolase (EC 2.2.1.1), encoded by 491075.3.413_42.peg.
- ATP + Sedoheptulose 7-phosphate → ADP + proton + Sedoheptulose 1,7-bisphosphate in the cytosol. ATPSedoheptulose 7-phosphate 1-phosphotransferase (EC 2.7.1.11), encoded by UKU_RS11150.
- Sedoheptulose 1,7-bisphosphate ⇌ Dihydroxyacetone phosphate + D-Erythrose 4-phosphate in the cytosol. Sedoheptulose 1,7-bisphosphate D-glyceraldehyde-3-phosphate-lyase (EC 4.1.2.13), encoded by UKU_RS11810.
- 2-Deoxy-D-ribose 1-phosphate ⇌ 2-deoxy-D-ribose 5-phosphate(2-) in the cytosol. 2-Deoxy-D-Ribose 1-Phosphate 1, 5-Phosphomutase Ec:5.4.2.7, encoded by UKU_RS04755.
- D-Glucose 6-phosphate + Nicotinamide adenine dinucleotide phosphate → 6-phospho-D-glucono-1,5-lactone + proton + Nicotinamide adenine dinucleotide phosphate - reduced in the cytosol. glucose 6-phosphate dehydrogenase, encoded by UKU_RS10945.
- 6-phospho-D-glucono-1,5-lactone + Water → 6-Phospho-D-gluconate + proton in the cytosol. 6-Phosphogluconolactonase (EC 3.1.1.31), encoded by 491075.3.1752_32.peg.
- 6-Phospho-D-gluconate → 2-Dehydro-3-deoxy-D-gluconate 6-phosphate + Water in the cytosol. 6-phosphogluconate dehydratase (EC 4.2.1.12), no gene assigned.
- 2-Dehydro-3-deoxy-D-gluconate 6-phosphate → Glyceraldehyde 3-phosphate + Pyruvate in the cytosol. 2-dehydro-3-deoxy-phosphogluconate aldolase (EC 4.1.2.14), no gene assigned.
- 6-Phospho-D-gluconate + Nicotinamide adenine dinucleotide phosphate → Carbon dioxide + Nicotinamide adenine dinucleotide phosphate - reduced + D-ribulose 5-phosphate(2-) in the cytosol. Phosphogluconate Dehydrogenase (EC 1.1.1.351, 1.1.1.44), encoded by 491075.3.1048_18.peg or 491075.3.1956_18.peg.
- D-ribulose 5-phosphate(2-) ⇌ D-xylulose 5-phosphate(2-) in the cytosol. Ribulose 5-Phosphate 3-Epimerase (EC 5.1.3.1), encoded by UKU_RS06195.
- alpha-D-Ribose 5-phosphate ⇌ D-ribulose 5-phosphate(2-) in the cytosol. Ribose-5-Phosphate Isomerase (EC 5.3.1.6), encoded by UKU_RS04805.
- D-glucose [extracellular space] + Water [extracellular space] + Ubiquinone-8 [cytosol] → D-gluconate [extracellular space] + proton [extracellular space] + Ubiquinol-8 [cytosol]. Glucose dehydrogenase (ubiquinone-8 as acceptor), no gene assigned.
- ATP + D-gluconate → 6-Phospho-D-gluconate + ADP + proton in the cytosol. gluconokinase (EC 2.7.1.12), encoded by UKU_RS06800.
- alpha-D-Ribose 1-phosphate ⇌ alpha-D-Ribose 5-phosphate in the cytosol. Phosphopentomutase (EC 5.4.2.-, 5.4.2.2, 5.4.2.7), encoded by UKU_RS04755.
- ATP + alpha-D-Ribose 5-phosphate ⇌ AMP + proton + 5-Phospho-alpha-D-ribose 1-diphosphate in the cytosol. Phosphoribosylpyrophosphate Synthetase (EC 2.7.6.1), encoded by UKU_RS16160 or UKU_RS06390.
- ATP + D-ribose → ADP + proton + alpha-D-Ribose 5-phosphate in the cytosol. Ribokinase (EC 2.7.1.15), encoded by UKU_RS05450.
- ATP + D-xylulose → ADP + proton + D-xylulose 5-phosphate(2-) in the cytosol. Xylulokinase (EC 2.7.1.17), encoded by UKU_RS08950.